SRR9205686.asm1 (Gibbons-Lab/2021_microbiome_course_data): Pentose and glucuronate interconversions
Organism: an organism or community that the file does not name
3 reactions and 4 genes.
The model file names no subsystems; reactions are grouped by the subsystem or pathway that their identifiers have in BiGG, VMH, KEGG or MetaCyc, so a group may be only a fragment of its pathway.

1. Alpha-N-arabinofuranosidase
   Alpha-L-Arabinan (3 subunits) + 2 H2O → 3 L-Arabinose  (extracellular space)
   Genes: k141_53_74
   MetaNetX MNXR95166

2. Arabinose reductase, EC 1.1.1.2, 1.1.1.21
   L-Arabinose + H+ + NADPH → L Arabinitol + NADP+  (cytosol)
   Genes: k141_33_24 or k141_33_26
   MetaNetX MNXR95911

3. D-ribulokinase (D-ribulose), EC 2.7.1.16, 2.7.1.47
   ATP + D-Ribulose → ADP + H+ + D-Ribulose 5-phosphate  (cytosol)
   Genes: k141_22_12
   Rhea 17601, 17602; KEGG R01526; MetaNetX MNXR103432